SRR22360817_bin.11 (ParkinsonLab/Chicken_microbiome): Riboflavin metabolism
Organism: an organism or community that the file does not name
8 reactions.
The model file names no subsystems; reactions are grouped by the subsystem or pathway that their identifiers have in BiGG, VMH, KEGG or MetaCyc, so a group may be only a fragment of its pathway.

1. GTP 7,8-8,9-dihydrolase (diphosphate-forming) (rxn00300_c0), EC 3.5.4.25
   3 H2O + GTP -> 3 H+ + PPi + Formate + 2,5-Diamino-6-(5'-phosphoribosylamino)-4-pyrimidineone  (cytosol)

2. 2,5-diamino-6-(5-phospho-D-ribitylamino)pyrimidin-4(3H)-one:NAD+ 1'-oxidoreductase (rxn10504_c0), EC 1.1.1.302
   H+ + NADH + 2,5-Diamino-6-(5'-phosphoribosylamino)-4-pyrimidineone <-> NAD + 2,5-diamino-6-ribitylamino-4(3H)-pyrimidinone 5'-phosphate  (cytosol)

3. 2,5-diamino-6-ribitylamino-4(3H)-pyrimidinone 5'-phosphate deaminase (rxn10506_c0), EC 3.5.4.-
   H+ + H2O + 2,5-diamino-6-ribitylamino-4(3H)-pyrimidinone 5'-phosphate -> NH3 + 5-Amino-6--5-phosphoribitylaminouracil  (cytosol)

4. pyrimidine phosphatase (rxn05039_c0), EC 3.1.3.-, 3.1.3.104
   H2O + 5-Amino-6--5-phosphoribitylaminouracil -> Phosphate + 4--1-D-Ribitylamino-5-aminouracil  (cytosol)

5. 5-amino-6-(D-ribitylamino)uracil butanedionetransferase (rxn03080_c0), EC 2.5.1.78
   4--1-D-Ribitylamino-5-aminouracil + 3-4-dihydroxy-2-butanone4-phosphate <-> H+ + 2 H2O + Phosphate + 6-7-Dimethyl-8--1-D-ribityllumazine  (cytosol)

6. 6,7-Dimethyl-8-(1-D-ribityl)lumazine:6,7-dimethyl-8-(1-D-ribityl)lumazine 2,3-butanediyltransferase (rxn00048_c0), EC 2.5.1.9
   H+ + 2 6-7-Dimethyl-8--1-D-ribityllumazine -> Riboflavin + 4--1-D-Ribitylamino-5-aminouracil  (cytosol)

7. ATP:riboflavin 5'-phosphotransferase (rxn00392_c0), EC 2.7.1.26
   ATP + Riboflavin -> ADP + H+ + FMN  (cytosol)

8. ATP:FMN adenylyltransferase (rxn00122_c0), EC 2.7.7.2
   ATP + FMN <-> PPi + FAD  (cytosol)